One subsystem of halo_keggmodel_20 (Halo-GEM), a genome-scale metabolic model of an organism that the file does not name: 7 reactions and 6 genes.

- H2O + L-Asparagine <=> Ammonia + L-Aspartate in the system. L-Asparagine amidohydrolase (EC 3.5.1.1, 3.5.1.38, 3.5.5.4), encoded by g1054 or g3699. Included by getKEGGModelFromOrganism (using HMMs)
- H2O + Glycine + 5,10-Methylenetetrahydrofolate <=> L-Serine + Tetrahydrofolate in the system. 5,10-Methylenetetrahydrofolate:glycine hydroxymethyltransferase (EC 2.1.2.1), encoded by g0652 or g2359. Included by getKEGGModelFromOrganism (using HMMs)
- L-Glutamate + 3-Cyano-L-alanine => H2O + gamma-Glutamyl-beta-cyanoalanine in the system. (5-glutamyl)-peptide:amino-acid 5-glutamyltransferase (EC 2.3.2.2), encoded by g2260 or g2850. Included by getKEGGModelFromOrganism (using HMMs)
- L-Glutamate + 3-Aminopropiononitrile => H2O + gamma-Glutamyl-beta-aminopropiononitrile in the system. gamma-glutamyl-beta-aminopropiononitrile amidohydrolase (EC 2.3.2.2), encoded by g2260 or g2850. Included by getKEGGModelFromOrganism (using HMMs)
- (E)-2-Methylbutanal oxime <=> (Z)-2-Methylbutanal oxime in the system. R10030 (EC 1.14.14.41), no gene assigned. Included by getKEGGModelFromOrganism (using HMMs). Spontaneous reaction
- (E)-2-Methylpropanal oxime <=> (Z)-2-Methylpropanal oxime in the system. 2-methylpropanal-oxime cis-trans isomerase (EC 1.14.14.41), no gene assigned. Included by getKEGGModelFromOrganism (using HMMs). Spontaneous reaction
- (E)-Phenylacetaldoxime <=> (Z)-Phenylacetaldehyde oxime in the system. R10041 (EC 1.14.14.44), no gene assigned. Included by getKEGGModelFromOrganism (using HMMs). Spontaneous reaction

Genes: g1054, g3699, g0652, g2359, g2260, g2850

Subsystem: Cyanoamino acid metabolism